Nitrogen metabolism in Lactobacillus helveticus
Subsystem of 1587.750 (emmamglass/ProbioticsAndWomensHealth), a genome-scale metabolic model of Lactobacillus helveticus. It holds 4 reactions and 10 genes.
The model file names no subsystems; reactions are grouped by the subsystem or pathway that their identifiers have in BiGG, VMH, KEGG or MetaCyc, so a group may be only a fragment of its pathway.
Gene identifiers with a prefix, such as lhr:R0052_05275, appear to be sequence matches in KEGG and can belong to other species.

- Carbamate + ATP ⇌ ADP + Carbamoylphosphate in the cytosol. ATP:carbamate phosphotransferase (EC 2.7.2.2), encoded by lhr:R0052_05275 or nfn:NFRAN_0026 or lhr:R0052_04925 or lhr:R0052_04280 or lhr:R0052_04275 or haxi:HAALTHF_04080n or lhl:LBHH_0903.
- Ethylnitronate + O2 + H+ + FMNH2 ⇌ Nitrite + H2O + FMN + Acetaldehyde in the cytosol. ethylnitronate:oxygen 2-oxidoreductase (nitrite-forming) (EC 1.13.12.16), encoded by abut:Ami103574_14870.
- N2 + 16 H2O + 16 ATP + 8 Reducedferredoxin ⇌ H2 + 16 ADP + 16 Phosphate + 2 NH3 + 6 H+ + 8 Oxidizedferredoxin in the cytosol. reduced ferredoxin:dinitrogen oxidoreductase (ATP-hydrolysing) (EC 1.18.6.1), encoded by mig:Metig_1419.
- R-CN + 2 H2O ⇌ NH3 + Carboxylic acid in the cytosol. Nitrile aminohydrolase (EC 3.5.5.1, 3.5.5.2, 3.5.5.5), encoded by ges:VT84_22790.

Genes: lhr:R0052_05275, nfn:NFRAN_0026, lhr:R0052_04925, lhr:R0052_04280, lhr:R0052_04275, haxi:HAALTHF_04080n, lhl:LBHH_0903, abut:Ami103574_14870, mig:Metig_1419, ges:VT84_22790